One subsystem of Bifidobacterium breve DSM 20213 (Lishijiagg/GEM_for_AI_training), a genome-scale metabolic model of Bifidobacterium breve DSM 20213 = JCM 1192: 7 reactions and 8 genes.
The model file names no subsystems; reactions are grouped by the subsystem or pathway that their identifiers have in BiGG, VMH, KEGG or MetaCyc, so a group may be only a fragment of its pathway.

1. NAD(P) transhydrogenase, EC 1.6.1.1
   2 Proton [extracellular] + Nicotinamide adenine dinucleotide - reduced [cytosol] + Nicotinamide adenine dinucleotide phosphate [cytosol] => 2 Proton [cytosol] + Nicotinamide adenine dinucleotide [cytosol] + Nicotinamide adenine dinucleotide phosphate - reduced [cytosol]
   Genes: (BBBR_RS04470 or BBBR_RS04470) and (BBBR_RS04460 or BBBR_RS04465)

2. Succinate dehyrdogenase
   Flavin adenine dinucleotide reduced + Ubiquinone-8 <=> Flavin adenine dinucleotide oxidized + Ubiquinol-8 + Proton  (cytosol)
   Genes: BBBR_RS03890 and BBBR_RS03895

3. Glycerol-3-phosphate dehydrogenase (ubiquinone-8)
   Glycerol 3-phosphate + Ubiquinone-8 => Dihydroxyacetone phosphate + Ubiquinol-8  (cytosol)
   Genes: BBBR_RS01430

4. L-Lactate dehydrogenase (ubiquinone), EC 1.1.2.3
   L-lactate + Ubiquinone-8 => Pyruvate + Ubiquinol-8  (cytosol)
   Genes: BBBR_RS06755 or BBBR_RS04770 or BBBR_RS04770 or BBBR_RS06755

5. L-Lactate dehydrogenase (menaquinone), EC 1.1.2.3
   L-lactate + Menaquinone 8 => Menaquinol 8 + Pyruvate  (cytosol)
   Genes: BBBR_RS04770 or BBBR_RS04770 or BBBR_RS06755 or BBBR_RS06755

6. Succinate dehydrogenase (irreversible)
   Ubiquinone-8 + Succinate => Fumarate + Ubiquinol-8  (cytosol)

7. Fumarate reductase
   Fumarate + Ubiquinol-8 => Ubiquinone-8 + Succinate  (cytosol)

Genes: BBBR_RS04470, BBBR_RS04460, BBBR_RS04465, BBBR_RS03890, BBBR_RS03895, BBBR_RS01430, BBBR_RS06755, BBBR_RS04770

Subsystem: Oxidative Phosphorylation